blankName (QuantitativeBiology/ai-hackathon-humangem): Tricarboxylic acid cycle and glyoxylate/dicarboxylate metabolism
Organism: Homo sapiens
34 reactions and 47 genes.

- H+ + NADH + OAA <=> malate + NAD+ in the mitochondria. (S)-malate:NAD+ oxidoreductase (EC 1.1.1.37), encoded by MDH2. PMID 6625603, 7305925.
- fumarate + H2O <=> malate in the mitochondria. (S)-malate hydro-lyase (fumarate-forming) (EC 4.2.1.2), encoded by FH. PMID 7287666.
- acetyl-CoA + H2O + OAA => citrate + CoA + H+ in the mitochondria. acetyl-CoA:oxaloacetate C-acetyltransferase (thioester-hydrolysing) (EC 2.3.3.1, 2.3.3.3), encoded by CS. PMID 12549038. Essentials of Medical Biochemistry: With Clinical Cases (2011) page 130, ISBN:978008091688
- cis-aconitate + H2O <=> citrate in the mitochondria. citrate hydro-lyase (cis-aconitate-forming) (EC 4.2.1.3), encoded by ACO2. PMID 15263083, 16511074.
- ATP + citrate + CoA => acetyl-CoA + ADP + OAA + Pi in the cytosol. acetyl-CoA:oxaloacetate C-acetyltransferase [(pro-S)-carboxymethyl-forming, ADP-phosphorylating] (EC 2.3.3.8), encoded by ACLY. PMID 1371749, 7417478.
- H+ + NADH + OAA <=> malate + NAD+ in the cytosol. (S)-malate:NAD+ oxidoreductase (EC 1.1.1.37), encoded by MDH1 or MDH1B. PMID 6625603, 7305925.
- fumarate + H2O <=> malate in the cytosol. (S)-malate hydro-lyase (fumarate-forming) (EC 4.2.1.2), encoded by FH. PMID 7287666.
- citrate <=> isocitrate in the cytosol. citrate hydroxymutase (EC 4.2.1.3), encoded by ACO1. PMID 15263083, 16511074.
- isocitrate + NADP+ <=> AKG + CO2 + NADPH in the cytosol. Isocitrate:NADP+ oxidoreductase (decarboxylating) (EC 1.1.1.42), encoded by IDH1. PMID 10521434, 15173171.
- H+ + hydroxypyruvate + NADPH => glycerate + NADP+ in the cytosol. D-glycerate:NADP+ 2-oxidoreductase (EC 1.1.1.79, 1.1.1.81), encoded by GRHPR. PMID 2689175, 4835376, 8120891, 9463747.
- ATP + glycerate => 2-phospho-D-glycerate + ADP + H+ in the cytosol. ATP:(R)-glycerate 2-phosphotransferase, no gene assigned.
- cis-aconitate + H2O <=> isocitrate in the mitochondria. isocitrate hydro-lyase (cis-aconitate-forming) (EC 4.2.1.3), encoded by ACO2. PMID 15263083, 16511074.
- isocitrate + NAD+ => AKG + CO2 + NADH in the mitochondria. isocitrate:NAD+ oxidoreductase (decarboxylating) (EC 1.1.1.41), encoded by IDH3G and IDH3B and IDH3A.
- isocitrate + NADP+ <=> AKG + CO2 + NADPH in the mitochondria. Isocitrate:NADP+ oxidoreductase (decarboxylating) (EC 1.1.1.42), encoded by IDH2.
- AKG + H+ + thiamin-PP => 3-carboxy-1-hydroxypropyl-ThPP + CO2 in the mitochondria. MAR04209 (EC 1.2.4.2), encoded by OGDH or DHTKD1. PMID 10676873, 3207422, 32160276.
- 3-carboxy-1-hydroxypropyl-ThPP + lipoamide => S-succinyldihydrolipoamide + thiamin-PP in the mitochondria. MAR06413 (EC 1.2.4.2), encoded by OGDH or DHTKD1. PMID 10676873, 32160276.
- CoA + S-succinyldihydrolipoamide <=> dihydrolipoamide + succinyl-CoA in the mitochondria. succinyl-CoA:enzyme N6-(dihydrolipoyl)lysine S-succinyltransferase (EC 2.3.1.61), encoded by DLST. PMID 8076640, 9620315, 32160276.
- acetoacetate + succinyl-CoA => acetoacetyl-CoA + succinate in the mitochondria. succinyl-CoA:acetoacetate CoA-transferase (EC 2.8.3.5), encoded by OXCT1 or OXCT2. PMID 8751852.
- CoA + GTP + succinate <=> GDP + Pi + succinyl-CoA in the mitochondria. Succinate:CoA ligase (GDP-forming) (EC 6.2.1.4), encoded by (SUCLG1 and SUCLG2) or (SUCLA2 and SUCLG1). PMID 2943604, 3422742, 3956747, 9765291.
- ADP + Pi + succinyl-CoA <=> ATP + CoA + succinate in the mitochondria. Succinate:CoA ligase (ADP-forming) (EC 6.2.1.5), encoded by (SUCLG1 and SUCLG2) or (SUCLA2 and SUCLG1). PMID 2943604, 3956747, 9765291.
- fumarate + ubiquinol <=> succinate + ubiquinone in the mitochondria. succinate:quinone oxidoreductase (EC 1.3.5.1), encoded by SDHA and SDHB and SDHC and SDHD. PMID 2843227.
- FAD + glycolate => FADH2 + glyoxalate in the peroxisome. glycolate:oxygen 2-oxidoreductase (EC 1.1.3.15), encoded by HAO1 or HAO2.
- FAD + glyoxalate + H2O => FADH2 + H+ + oxalate in the peroxisome. Glyoxylate:oxygen oxidoreductase (EC 1.1.3.15), encoded by HAO1 or HAO2.
- ATP + D-xylulose => ADP + D-xylulose-1-phosphate + H+ in the cytosol. MAR08772 (EC 2.7.1.3), encoded by KHK.
- D-xylulose-1-phosphate <=> DHAP + glycolaldehyde in the cytosol. L-xylulose 1-phosphate glycolaldehyde-lyase (glycerone-phosphate-forming) (EC 4.1.2.13), encoded by ALDOC or ALDOB or ALDOA.
- glycolaldehyde + H2O + NAD+ => glycolate + 2 H+ + NADH in the cytosol. glycolaldehyde:NAD+ oxidoreductase (EC 1.2.1.4, 1.2.1.5), encoded by ALDH3B1 or ALDH3A2 or ALDH3A1 or ALDH3B2 or ALDH9A1 or ALDH7A1 or ALDH1A3.
- H+ + hydroxypyruvate => CO2 + glycolaldehyde in the cytosol. hydroxypyruvate carboxy-lyase (glycolaldehyde-forming), no gene assigned.
- H+ + hydroxypyruvate => CO2 + glycolaldehyde in the mitochondria. hydroxypyruvate carboxy-lyase (glycolaldehyde-forming), no gene assigned.
- glycolaldehyde + H2O + NAD+ => glycolate + 2 H+ + NADH in the mitochondria. glycolaldehyde:NAD+ oxidoreductase (EC 1.2.1.3), encoded by ALDH3A2 or ALDH2 or ALDH1B1 or ALDH9A1 or ALDH7A1.
- glyoxalate + H+ + NADPH => glycolate + NADP+ in the mitochondria. glycolate:NADP+ oxidoreductase, encoded by GRHPR.
- glyoxalate + H2O + NAD+ => 2 H+ + NADH + oxalate in the cytosol. MAR08780 (EC 1.1.1.27), encoded by LDHB or LDHC or LDHAL6A or LDHD or LDHAL6B.
- H+ + hydroxypyruvate + NADH => glycerate + NAD+ in the cytosol. D-Glycerate:NAD+ 2-oxidoreductase (EC 1.1.1.79, 1.1.1.81), encoded by GRHPR.
- 3 H+ + 2 hydroxypyruvate + NADH => NAD+ + 2 (S)-Glycerate in the cytosol. Hydroxypyruvate Reductase (NADH) (EC 1.1.1.27), encoded by LDHB or LDHA or LDHC or LDHAL6A or LDHD or LDHAL6B. PMID 14635115, 5635456.
- NAD+ + malate <=> H+ + NADH + OAA in the peroxisome. Malate Dehydrogenase, Peroxisomal, no gene assigned. PMID 17173541.

Genes: IDH1, OXCT1, OXCT2, IDH3G, IDH3B, IDH3A, IDH2, MDH1, MDH1B, MDH2, CS, SUCLG1, SUCLG2, SUCLA2, ACLY, OGDH, DHTKD1, FH, ACO1, ACO2, GRHPR, SDHA, SDHB, SDHC, SDHD, DLST, HAO1, HAO2, KHK, ALDOC, ALDOB, ALDOA, ALDH3B1, ALDH3A2, ALDH3A1, ALDH3B2, ALDH9A1, ALDH7A1, ALDH1A3, ALDH2, ALDH1B1, LDHB, LDHC, LDHAL6A, LDHD, LDHAL6B, LDHA